Cardiolipin Biosynthesis CL(8:0/i-17:0/i-20:0/23:0) (SMP0519723)

Organism: Mus musculus
Category: Metabolite Pathway / Metabolic

Reactions among these elements:
1. Dihydroxyacetone phosphate + NADH => Glycerol 3-phosphate + NAD; catalyst: Glycerol-3-phosphate dehydrogenase [NAD(+)], cytoplasmic (Gpd1)
2. Octanoyl-CoA + Glycerol 3-phosphate => Coenzyme A + LysoPA(8:0/0:0); catalyst: Glycerol-3-phosphate acyltransferase (Gpam)
3. LysoPA(8:0/0:0) + Isoheptadecanoyl-CoA => Coenzyme A + PA(8:0/i-17:0); catalyst: 1-Acyl-sn-glycerol-3-phosphate acyltransferase epsilon

Proteins:
Glycerol-3-phosphate dehydrogenase [NAD(+)], cytoplasmic (Gpd1, P13707); Glycerol-3-phosphate dehydrogenase [NAD(+)], cytoplasmic (Gpd1, Q5DTS5); 1-Acyl-sn-glycerol-3-phosphate acyltransferase epsilon (Agpat5, Q9D1E8); 1-acyl-sn-glycerol-3-phosphate acyltransferase epsilon (Agpat5, Q8CGN6); Phosphatidate cytidylyltransferase 2 (Cds2, Q99L43); Phosphatidate cytidylyltransferase 2 (Cds2, Q6NSU1); CDP-diacylglycerol--glycerol-3-phosphate 3-phosphatidyltransferase, mitochondrial (Pgs1, Q8BHF7); CDP-diacylglycerol--glycerol-3-phosphate 3-phosphatidyltransferase, mitochondrial (Pgs1, Q8R4R7); Phosphatidylglycerophosphatase and protein-tyrosine phosphatase 1 (Ptpmt1, Q66GT5); Phosphatidylglycerophosphatase and protein-tyrosine phosphatase 1 (Ptpmt1, Q9D622); Glycerol-3-phosphate acyltransferase; Cardiolipin synthase

Genes in the diagram:
Gpam, Crls1

Metabolites:
Coenzyme A; Cytidine monophosphate; Cytidine triphosphate; Dihydroxyacetone phosphate; Glycerol 3-phosphate; Hydrogen Ion; Isoheptadecanoyl-CoA; LysoPA(8:0/0:0); NAD; NADH; Octanoyl-CoA; PA(8:0/i-17:0); PG(16:0/16:0); Phosphate; Pyrophosphate; Water

Description:
Cardiolipin (CL) is an important component of the inner mitochondrial membrane where it constitutes about 20% of the total lipid composition. It is essential for the optimal function of numerous enzymes that are involved in mitochondrial energy metabolism (Wikipedia). Cardiolipin biosynthesis occurs mainly in the mitochondria, but there also exists an alternative synthesis route for CDP-diacylglycerol that takes place in the endoplasmic reticulum. This second route may supplement this pathway. All membrane-localized enzymes are coloured dark green in the image. First, dihydroxyacetone phosphate (or glycerone phosphate) from glycolysis is used by the cytosolic enzyme glycerol-3-phosphate dehydrogenase [NAD(+)] to synthesize sn-glycerol 3-phosphate. Second, the mitochondrial outer membrane enzyme glycerol-3-phosphate acyltransferase esterifies an acyl-group to the sn-1 position of sn-glycerol 3-phosphate to form 1-acyl-sn-glycerol 3-phosphate (lysophosphatidic acid or LPA). Third, the enzyme 1-acyl-sn-glycerol-3-phosphate acyltransferase converts LPA into phosphatidic acid (PA or 1,2-diacyl-sn-glycerol 3-phosphate) by esterifying an acyl-group to the sn-2 position of the glycerol backbone. PA is then transferred to the inner mitochondrial membrane to continue cardiolipin synthesis. Fourth, magnesium-dependent phosphatidate cytidylyltransferase catalyzes the conversion of PA into CDP-diacylglycerol. Fifth, CDP-diacylglycerol--glycerol-3-phosphate 3-phosphatidyltransferase synthesizes phosphatidylglycerophosphate (PGP). Sixth, phosphatidylglycerophosphatase and protein-tyrosine phosphatase dephosphorylates PGP to form phosphatidylglycerol (PG). Last, cardiolipin synthase catalyzes the synthesis of cardiolipin by transferring a phosphatidyl group from a second CDP-diacylglycerol to PG. It requires a divalent metal cation cofactor.

References:
PMID 3027100, PMID 3755721, PMID 3015943, PMID 1721057, PMID 16682971, PMID 16141072